Pathway: Carbon fixation in photosynthetic organisms - Escherichia coli clone D i14
KEGG pathway elc00710
Organism: Escherichia coli clone D i14 (Prokaryotes > Bacteria > Enterobacteria > Escherichia)
Projected from a reference pathway through KEGG orthologs, so not all of it need apply to this organism.
Class: Metabolism > Energy metabolism

## CAM (Crassulacean acid metabolism), dark (module M00168, complete in this genome)
1. Phosphoenolpyruvate + CO2 => Oxaloacetate. Orthophosphate + Oxaloacetate <=> H2O + Phosphoenolpyruvate + CO2 (R00345, EC 4.1.1.31). Catalysed by phosphoenolpyruvate carboxylase: ppc (i14_4506).
2. Oxaloacetate => (S)-Malate. (S)-Malate + NAD+ <=> Oxaloacetate + NADH + H+ (R00342, EC 1.1.1.37). Catalysed by malate dehydrogenase: mdh (i14_3674).

## Reductive pentose phosphate cycle (Calvin cycle) (module M00165, partly present)
1. CO2 + D-Ribulose 1,5-bisphosphate => 3-Phospho-D-glycerate. Reaction R00024. No gene is listed for this step.
2. 3-Phospho-D-glycerate => 3-Phospho-D-glyceroyl phosphate. ATP + 3-Phospho-D-glycerate <=> ADP + 3-Phospho-D-glyceroyl phosphate (R01512, EC 2.7.2.3). Catalysed by phosphoglycerate kinase: pgk (i14_3225).
3. 3-Phospho-D-glyceroyl phosphate => D-Glyceraldehyde 3-phosphate. D-Glyceraldehyde 3-phosphate + Orthophosphate + NAD+ <=> 3-Phospho-D-glyceroyl phosphate + NADH + H+ (R01061, EC 1.2.1.12). Catalysed by glyceraldehyde 3-phosphate dehydrogenase (phosphorylating): i14_1667, gapA (i14_2003).
4. D-Glyceraldehyde 3-phosphate <=> Glycerone phosphate (R01015, EC 5.3.1.1). Catalysed by triosephosphate isomerase (TIM): tpiA (i14_4464).
5. D-Glyceraldehyde 3-phosphate + Glycerone phosphate => D-Fructose 1,6-bisphosphate. D-Fructose 1,6-bisphosphate <=> Glycerone phosphate + D-Glyceraldehyde 3-phosphate (R01068, EC 4.1.2.13). Catalysed by fructose-bisphosphate aldolase, class II: fba (i14_3224), i14_4145, i14_4146; fructose-bisphosphate aldolase, class I: i14_2423.
6. D-Fructose 1,6-bisphosphate => D-Fructose 6-phosphate. D-Fructose 1,6-bisphosphate + H2O <=> D-Fructose 6-phosphate + Orthophosphate (R00762, EC 3.1.3.11). Catalysed by fructose-1,6-bisphosphatase II: glpX (i14_4470); fructose-1,6-bisphosphatase I: fbp (i14_4832).
7. D-Fructose 6-phosphate + D-Glyceraldehyde 3-phosphate <=> D-Erythrose 4-phosphate + D-Xylulose 5-phosphate (R01067, EC 2.2.1.1). Catalysed by transketolase: tktB (i14_2787), tktA (i14_3239), i14_4354.
8. D-Erythrose 4-phosphate + Glycerone phosphate => Sedoheptulose 1,7-bisphosphate. Sedoheptulose 1,7-bisphosphate <=> Glycerone phosphate + D-Erythrose 4-phosphate (R01829, EC 4.1.2.13). Catalysed by fructose-bisphosphate aldolase, class II: fba, i14_4145, i14_4146; fructose-bisphosphate aldolase, class I: i14_2423.
9. From the product of step 7: D-Erythrose 4-phosphate + D-Fructose 6-phosphate => Sedoheptulose 7-phosphate + D-Glyceraldehyde 3-phosphate. Sedoheptulose 7-phosphate + D-Glyceraldehyde 3-phosphate <=> D-Erythrose 4-phosphate + D-Fructose 6-phosphate (R08575, EC 2.2.1.2). Catalysed by transaldolase: talB (i14_0008), talA (i14_2786).
10. From the product of step 8: Sedoheptulose 1,7-bisphosphate => Sedoheptulose 7-phosphate. Reaction R01845. No gene is listed for this step.
11. Sedoheptulose 7-phosphate + D-Glyceraldehyde 3-phosphate <=> D-Ribose 5-phosphate + D-Xylulose 5-phosphate (R01641, EC 2.2.1.1). Catalysed by transketolase: tktB, tktA, i14_4354.
12. D-Ribose 5-phosphate <=> D-Ribulose 5-phosphate (R01056, EC 5.3.1.6). Catalysed by ribose 5-phosphate isomerase A: rpiA (i14_3215); ribose 5-phosphate isomerase B: rpiB (i14_4679).
13. From the product of step 11: D-Xylulose 5-phosphate => D-Ribulose 5-phosphate. D-Ribulose 5-phosphate <=> D-Xylulose 5-phosphate (R01529, EC 5.1.3.1). Catalysed by ribulose-phosphate 3-epimerase: rpe (i14_3828).
14. D-Ribulose 5-phosphate => D-Ribulose 1,5-bisphosphate. ATP + D-Ribulose 5-phosphate <=> ADP + D-Ribulose 1,5-bisphosphate (R01523, EC 2.7.1.19). Catalysed by phosphoribulokinase: prkB (i14_3802).

## Further reactions
* Oxaloacetate => Phosphoenolpyruvate. ATP + Oxaloacetate <=> ADP + Phosphoenolpyruvate + CO2 (R00341, EC 4.1.1.49). Catalysed by phosphoenolpyruvate carboxykinase (ATP): pckA (i14_3847).
* (S)-Malate <=> Pyruvate + CO2. (S)-Malate + NADP+ <=> Pyruvate + CO2 + NADPH + H+ (R00216, EC 1.1.1.40). Catalysed by malate dehydrogenase (oxaloacetate-decarboxylating)(NADP+): i14_2785.

## Modules complete in this genome
* CAM (Crassulacean acid metabolism), dark (M00168)
